One subsystem of Pseudomonas_SEED_model (gregmedlock/psy_recon), a genome-scale metabolic model of an organism or community that the file does not name: 9 reactions.
The model file names no subsystems; reactions are grouped by the subsystem or pathway that their identifiers have in BiGG, VMH, KEGG or MetaCyc, so a group may be only a fragment of its pathway.

reaction | equation | compartment | EC | gene rule | PMID
L-Arabinono-1,4-lactone lactonohydrolase | H2O + L-Arabinono-1,4-lactone -> H+ + L-Arabinonate | cytosol_0 | 3.1.1.15 | - | -
L-Arabinonate hydro-lyase | L-Arabinonate -> H2O + 2-Dehydro-3-deoxy-L-pentonate | cytosol_0 | 4.2.1.25 | - | -
2-Dehydro-3-deoxy-L-arabinonate hydro-lyase | 2-Dehydro-3-deoxy-L-pentonate -> H2O + 2,5-Dioxopentanoate | cytosol_0 | 4.2.1.141, 4.2.1.43 | - | -
galactarate hydro lyase 5 dehydro 4 deoxy D glucarate forming | D-Mucic acid -> H2O + 5-Dehydro-4-deoxy-D-glucarate | cytosol_0 | 4.2.1.42 | - | -
5-Dehydro-4-deoxy-D-glucarate hydro-lyase (decarboxylating) | H+ + 5-Dehydro-4-deoxy-D-glucarate -> H2O + CO2 + 2,5-Dioxopentanoate | cytosol_0 | 4.2.1.41 | - | -
D-Glucuronolactone:NAD+ oxidoreductase | 2 H2O + NAD + Glucurone -> NADH + 3 H+ + D-Glucarate | cytosol_0 | 1.2.1.3 | - | -
D-glucarate hydro-lyase | D-Glucarate -> H2O + 2-Dehydro-3-deoxy-D-glucarate | cytosol_0 | 4.2.1.40 | - | -
D-Glucarate hydro-lyase | D-Glucarate -> H2O + 5-Dehydro-4-deoxy-D-glucarate | cytosol_0 | 4.2.1.40 | - | -
rxn07493 | Phosphate + H+ + GDP-L-galactose <-> GDP + L-Galactose 1-phosphate | cytosol_0 | 2.7.7.-, 2.7.7.69 | - | -

Subsystem: Ascorbate and aldarate metabolism